One subsystem of Synechococcus elongatus PCC 7942_GCF_000012525.1.seed (wupeng1998/PEAR), a genome-scale metabolic model of Synechococcus elongatus PCC 7942 = FACHB-805: 3 reactions and 4 genes.
The model file names no subsystems; reactions are grouped by the subsystem or pathway that their identifiers have in BiGG, VMH, KEGG or MetaCyc, so a group may be only a fragment of its pathway.

1. thiosulfate:cyanide sulfurtranserase, EC 2.8.1.1
   HCN + H2S2O3 <-> H+ + Sulfite + Thiocyanate  (cytosol)
   Genes: WP_011378458.1

2. adenosine 3',5'-bisphosphate,sulfite:oxidized-thioredoxin oxidoreductase (3'-phosphoadenosine-5'-phosphosulfate -forming), EC 1.8.4.8
   3-phosphoadenylylsulfate + trdrd -> Adenosine 3-5-bisphosphate + H+ + Sulfite + trdox  (cytosol)
   Genes: WP_011243910.1 or WP_011378192.1 or WP_011244574.1

3. hydrogen-sulfide:flavocytochrome c oxidoreductase, EC 1.8.2.3
   2 Cytochrome c3+ + H2S -> H+ + S + 2 Cytochrome c2+  (cytosol)

Subsystem: Sulfur metabolism